ecModel_batch (SysBioChalmers/EnzymeConstrained_humanModels): Fatty acid biosynthesis (unsaturated)
Organism: Homo sapiens
104 reactions and 11 genes.

- H+ + malonyl-CoA + oleoyl-CoA → pmet_HMR_2305 in the cytosol. (arm), encoded by ELOVL5 or ELOVL1 or ELOVL4 or ELOVL6 or ELOVL2.
- 0.00010288 prot_Q9NYP7 [extracellular] + pmet_HMR_2305 [cytosol] → 3-oxo-11-cis-eicosenoyl-CoA [cytosol] + CO2 [cytosol] + CoA [cytosol]. (No1), encoded by ELOVL5.
- 3-oxo-11-cis-eicosenoyl-CoA [cytosol] + H+ [cytosol] + NADPH [cytosol] + 4.7893e-05 prot_Q53GQ0 [extracellular] → 3(S)-hydroxy-11-cis-eicosenoyl-CoA [cytosol] + NADP+ [cytosol]. (No1), encoded by HSD17B12.
- 3(S)-hydroxy-11-cis-eicosenoyl-CoA → pmet_HMR_2309 in the cytosol. (arm), encoded by HACD3 or HIGD2A or HACD1 or HACD2.
- pmet_HMR_2309 [cytosol] + 6.6138e-11 prot_Q9P035 [extracellular] → H2O [cytosol] + trans,cis-2,11-eicosadienoyl-CoA [cytosol]. (No1), encoded by HACD3.
- H+ [cytosol] + NADPH [cytosol] + trans,cis-2,11-eicosadienoyl-CoA [cytosol] + 0.0016244 prot_Q9NZ01 [extracellular] → (11Z)-eicosenoyl-CoA [cytosol] + NADP+ [cytosol]. (No1), encoded by TECR.
- (11Z)-eicosenoyl-CoA + H+ + malonyl-CoA → pmet_HMR_2315 in the cytosol. (arm), encoded by ELOVL5 or ELOVL1 or ELOVL4 or ELOVL6 or ELOVL2.
- 0.00010288 prot_Q9NYP7 [extracellular] + pmet_HMR_2315 [cytosol] → 3-oxo-13cis-docosenoyl-CoA [cytosol] + CO2 [cytosol] + CoA [cytosol]. (No1), encoded by ELOVL5.
- 3-oxo-13cis-docosenoyl-CoA [cytosol] + H+ [cytosol] + NADPH [cytosol] + 4.7893e-05 prot_Q53GQ0 [extracellular] → 3(S)-hydroxy-13-cis-docosenoyl-CoA [cytosol] + NADP+ [cytosol]. (No1), encoded by HSD17B12.
- 3(S)-hydroxy-13-cis-docosenoyl-CoA → pmet_HMR_2319 in the cytosol. (arm), encoded by HACD3 or HIGD2A or HACD1 or HACD2.
- 6.6138e-11 prot_Q9P035 [extracellular] + pmet_HMR_2319 [cytosol] → H2O [cytosol] + trans,cis-2,13-docosadienoyl-CoA [cytosol]. (No1), encoded by HACD3.
- H+ [cytosol] + NADPH [cytosol] + trans,cis-2,13-docosadienoyl-CoA [cytosol] + 0.0016244 prot_Q9NZ01 [extracellular] → (13Z)-docosenoyl-CoA [cytosol] + NADP+ [cytosol]. (No1), encoded by TECR.
- (13Z)-docosenoyl-CoA + H+ + malonyl-CoA → pmet_HMR_2324 in the cytosol. (arm), encoded by ELOVL5 or ELOVL1 or ELOVL4 or ELOVL6 or ELOVL2.
- 0.00010288 prot_Q9NYP7 [extracellular] + pmet_HMR_2324 [cytosol] → 3-oxo-cis-15-tetracosaenoyl-CoA [cytosol] + CO2 [cytosol] + CoA [cytosol]. (No1), encoded by ELOVL5.
- 3-oxo-cis-15-tetracosaenoyl-CoA [cytosol] + H+ [cytosol] + NADPH [cytosol] + 4.7893e-05 prot_Q53GQ0 [extracellular] → 3(S)-hydroxy-cis-15-tetracosaenoyl-CoA [cytosol] + NADP+ [cytosol]. (No1), encoded by HSD17B12.
- 3(S)-hydroxy-cis-15-tetracosaenoyl-CoA → pmet_HMR_2328 in the cytosol. (arm), encoded by HACD3 or HIGD2A or HACD1 or HACD2.
- 6.6138e-11 prot_Q9P035 [extracellular] + pmet_HMR_2328 [cytosol] → H2O [cytosol] + trans,cis-2,15-tetracosadienoyl-CoA [cytosol]. (No1), encoded by HACD3.
- H+ [cytosol] + NADPH [cytosol] + trans,cis-2,15-tetracosadienoyl-CoA [cytosol] + 0.0016244 prot_Q9NZ01 [extracellular] → (15Z)-tetracosenoyl-CoA [cytosol] + NADP+ [cytosol]. (No1), encoded by TECR.
- (15Z)-tetracosenoyl-CoA + H+ + malonyl-CoA → pmet_HMR_2332 in the cytosol. (arm), encoded by ELOVL5 or ELOVL1 or ELOVL4 or ELOVL6 or ELOVL2.
- 0.00010288 prot_Q9NYP7 [extracellular] + pmet_HMR_2332 [cytosol] → 3-oxo-hexacosenoyl-CoA [cytosol] + CO2 [cytosol] + CoA [cytosol]. (No1), encoded by ELOVL5.
- 3-oxo-hexacosenoyl-CoA [cytosol] + H+ [cytosol] + NADPH [cytosol] + 4.7893e-05 prot_Q53GQ0 [extracellular] → 3(S)-hydroxy-hexacosenoyl-CoA [cytosol] + NADP+ [cytosol]. (No1), encoded by HSD17B12.
- 3(S)-hydroxy-hexacosenoyl-CoA → pmet_HMR_2336 in the cytosol. (arm), encoded by HACD3 or HIGD2A or HACD1 or HACD2.
- 6.6138e-11 prot_Q9P035 [extracellular] + pmet_HMR_2336 [cytosol] → H2O [cytosol] + trans,cis-2,17-hexacosadienoyl-CoA [cytosol]. (No1), encoded by HACD3.
- H+ [cytosol] + NADPH [cytosol] + trans,cis-2,17-hexacosadienoyl-CoA [cytosol] + 0.0016244 prot_Q9NZ01 [extracellular] → hexacosenoyl-CoA [cytosol] + NADP+ [cytosol]. (No1), encoded by TECR.
- 6.6138e-11 prot_Q9BW72 [extracellular] + pmet_HMR_2336 [cytosol] → H2O [cytosol] + trans,cis-2,17-hexacosadienoyl-CoA [cytosol]. (No2), encoded by HIGD2A.
- 6.6138e-11 prot_B0YJ81 [extracellular] + pmet_HMR_2336 [cytosol] → H2O [cytosol] + trans,cis-2,17-hexacosadienoyl-CoA [cytosol]. (No3), encoded by HACD1.
- 6.6138e-11 prot_Q6Y1H2 [extracellular] + pmet_HMR_2336 [cytosol] → H2O [cytosol] + trans,cis-2,17-hexacosadienoyl-CoA [cytosol]. (No4), encoded by HACD2.
- 0.00010288 prot_Q9BW60 [extracellular] + pmet_HMR_2332 [cytosol] → 3-oxo-hexacosenoyl-CoA [cytosol] + CO2 [cytosol] + CoA [cytosol]. (No2), encoded by ELOVL1.
- 0.00010288 prot_Q9GZR5 [extracellular] + pmet_HMR_2332 [cytosol] → 3-oxo-hexacosenoyl-CoA [cytosol] + CO2 [cytosol] + CoA [cytosol]. (No3), encoded by ELOVL4.
- 0.00010288 prot_Q9H5J4 [extracellular] + pmet_HMR_2332 [cytosol] → 3-oxo-hexacosenoyl-CoA [cytosol] + CO2 [cytosol] + CoA [cytosol]. (No4), encoded by ELOVL6.
- 0.00010288 prot_Q9NXB9 [extracellular] + pmet_HMR_2332 [cytosol] → 3-oxo-hexacosenoyl-CoA [cytosol] + CO2 [cytosol] + CoA [cytosol]. (No5), encoded by ELOVL2.
- 6.6138e-11 prot_Q9BW72 [extracellular] + pmet_HMR_2328 [cytosol] → H2O [cytosol] + trans,cis-2,15-tetracosadienoyl-CoA [cytosol]. (No2), encoded by HIGD2A.
- 6.6138e-11 prot_B0YJ81 [extracellular] + pmet_HMR_2328 [cytosol] → H2O [cytosol] + trans,cis-2,15-tetracosadienoyl-CoA [cytosol]. (No3), encoded by HACD1.
- 6.6138e-11 prot_Q6Y1H2 [extracellular] + pmet_HMR_2328 [cytosol] → H2O [cytosol] + trans,cis-2,15-tetracosadienoyl-CoA [cytosol]. (No4), encoded by HACD2.
- 0.00010288 prot_Q9BW60 [extracellular] + pmet_HMR_2324 [cytosol] → 3-oxo-cis-15-tetracosaenoyl-CoA [cytosol] + CO2 [cytosol] + CoA [cytosol]. (No2), encoded by ELOVL1.
- 0.00010288 prot_Q9GZR5 [extracellular] + pmet_HMR_2324 [cytosol] → 3-oxo-cis-15-tetracosaenoyl-CoA [cytosol] + CO2 [cytosol] + CoA [cytosol]. (No3), encoded by ELOVL4.
- 0.00010288 prot_Q9H5J4 [extracellular] + pmet_HMR_2324 [cytosol] → 3-oxo-cis-15-tetracosaenoyl-CoA [cytosol] + CO2 [cytosol] + CoA [cytosol]. (No4), encoded by ELOVL6.
- 0.00010288 prot_Q9NXB9 [extracellular] + pmet_HMR_2324 [cytosol] → 3-oxo-cis-15-tetracosaenoyl-CoA [cytosol] + CO2 [cytosol] + CoA [cytosol]. (No5), encoded by ELOVL2.
- 6.6138e-11 prot_Q9BW72 [extracellular] + pmet_HMR_2319 [cytosol] → H2O [cytosol] + trans,cis-2,13-docosadienoyl-CoA [cytosol]. (No2), encoded by HIGD2A.
- 6.6138e-11 prot_B0YJ81 [extracellular] + pmet_HMR_2319 [cytosol] → H2O [cytosol] + trans,cis-2,13-docosadienoyl-CoA [cytosol]. (No3), encoded by HACD1.
- 6.6138e-11 prot_Q6Y1H2 [extracellular] + pmet_HMR_2319 [cytosol] → H2O [cytosol] + trans,cis-2,13-docosadienoyl-CoA [cytosol]. (No4), encoded by HACD2.
- 0.00010288 prot_Q9BW60 [extracellular] + pmet_HMR_2315 [cytosol] → 3-oxo-13cis-docosenoyl-CoA [cytosol] + CO2 [cytosol] + CoA [cytosol]. (No2), encoded by ELOVL1.
- 0.00010288 prot_Q9GZR5 [extracellular] + pmet_HMR_2315 [cytosol] → 3-oxo-13cis-docosenoyl-CoA [cytosol] + CO2 [cytosol] + CoA [cytosol]. (No3), encoded by ELOVL4.
- 0.00010288 prot_Q9H5J4 [extracellular] + pmet_HMR_2315 [cytosol] → 3-oxo-13cis-docosenoyl-CoA [cytosol] + CO2 [cytosol] + CoA [cytosol]. (No4), encoded by ELOVL6.
- 0.00010288 prot_Q9NXB9 [extracellular] + pmet_HMR_2315 [cytosol] → 3-oxo-13cis-docosenoyl-CoA [cytosol] + CO2 [cytosol] + CoA [cytosol]. (No5), encoded by ELOVL2.
- pmet_HMR_2309 [cytosol] + 6.6138e-11 prot_Q9BW72 [extracellular] → H2O [cytosol] + trans,cis-2,11-eicosadienoyl-CoA [cytosol]. (No2), encoded by HIGD2A.
- 6.6138e-11 prot_B0YJ81 [extracellular] + pmet_HMR_2309 [cytosol] → H2O [cytosol] + trans,cis-2,11-eicosadienoyl-CoA [cytosol]. (No3), encoded by HACD1.
- 6.6138e-11 prot_Q6Y1H2 [extracellular] + pmet_HMR_2309 [cytosol] → H2O [cytosol] + trans,cis-2,11-eicosadienoyl-CoA [cytosol]. (No4), encoded by HACD2.
- 0.00010288 prot_Q9BW60 [extracellular] + pmet_HMR_2305 [cytosol] → 3-oxo-11-cis-eicosenoyl-CoA [cytosol] + CO2 [cytosol] + CoA [cytosol]. (No2), encoded by ELOVL1.
- 0.00010288 prot_Q9GZR5 [extracellular] + pmet_HMR_2305 [cytosol] → 3-oxo-11-cis-eicosenoyl-CoA [cytosol] + CO2 [cytosol] + CoA [cytosol]. (No3), encoded by ELOVL4.
- 0.00010288 prot_Q9H5J4 [extracellular] + pmet_HMR_2305 [cytosol] → 3-oxo-11-cis-eicosenoyl-CoA [cytosol] + CO2 [cytosol] + CoA [cytosol]. (No4), encoded by ELOVL6.
- 0.00010288 prot_Q9NXB9 [extracellular] + pmet_HMR_2305 [cytosol] → 3-oxo-11-cis-eicosenoyl-CoA [cytosol] + CO2 [cytosol] + CoA [cytosol]. (No5), encoded by ELOVL2.
- cis-vaccenoyl-CoA + H+ + malonyl-CoA → pmet_HMR_2342 in the cytosol. (arm), encoded by ELOVL5 or ELOVL1 or ELOVL4 or ELOVL6 or ELOVL2.
- 0.00010288 prot_Q9NYP7 [extracellular] + pmet_HMR_2342 [cytosol] → 3-oxo-13-cis-eicosenoyl-CoA [cytosol] + CO2 [cytosol] + CoA [cytosol]. (No1), encoded by ELOVL5.
- 3-oxo-13-cis-eicosenoyl-CoA [cytosol] + H+ [cytosol] + NADPH [cytosol] + 4.7893e-05 prot_Q53GQ0 [extracellular] → 3(S)-hydroxy-13-cis-eicosenoyl-CoA [cytosol] + NADP+ [cytosol]. (No1), encoded by HSD17B12.
- 3(S)-hydroxy-13-cis-eicosenoyl-CoA → pmet_HMR_2344 in the cytosol. (arm), encoded by HACD3 or HIGD2A or HACD1 or HACD2.
- 6.6138e-11 prot_Q9P035 [extracellular] + pmet_HMR_2344 [cytosol] → H2O [cytosol] + trans,cis-2,13-eicosadienoyl-CoA [cytosol]. (No1), encoded by HACD3.
- H+ [cytosol] + NADPH [cytosol] + trans,cis-2,13-eicosadienoyl-CoA [cytosol] + 0.0016244 prot_Q9NZ01 [extracellular] → (13Z)-eicosenoyl-CoA [cytosol] + NADP+ [cytosol]. (No1), encoded by TECR.
- 6.6138e-11 prot_Q9BW72 [extracellular] + pmet_HMR_2344 [cytosol] → H2O [cytosol] + trans,cis-2,13-eicosadienoyl-CoA [cytosol]. (No2), encoded by HIGD2A.
- 6.6138e-11 prot_B0YJ81 [extracellular] + pmet_HMR_2344 [cytosol] → H2O [cytosol] + trans,cis-2,13-eicosadienoyl-CoA [cytosol]. (No3), encoded by HACD1.
- 6.6138e-11 prot_Q6Y1H2 [extracellular] + pmet_HMR_2344 [cytosol] → H2O [cytosol] + trans,cis-2,13-eicosadienoyl-CoA [cytosol]. (No4), encoded by HACD2.
- 0.00010288 prot_Q9BW60 [extracellular] + pmet_HMR_2342 [cytosol] → 3-oxo-13-cis-eicosenoyl-CoA [cytosol] + CO2 [cytosol] + CoA [cytosol]. (No2), encoded by ELOVL1.
- 0.00010288 prot_Q9GZR5 [extracellular] + pmet_HMR_2342 [cytosol] → 3-oxo-13-cis-eicosenoyl-CoA [cytosol] + CO2 [cytosol] + CoA [cytosol]. (No3), encoded by ELOVL4.
- 0.00010288 prot_Q9H5J4 [extracellular] + pmet_HMR_2342 [cytosol] → 3-oxo-13-cis-eicosenoyl-CoA [cytosol] + CO2 [cytosol] + CoA [cytosol]. (No4), encoded by ELOVL6.
- 0.00010288 prot_Q9NXB9 [extracellular] + pmet_HMR_2342 [cytosol] → 3-oxo-13-cis-eicosenoyl-CoA [cytosol] + CO2 [cytosol] + CoA [cytosol]. (No5), encoded by ELOVL2.
- (7Z)-octadecenoyl-CoA + H+ + malonyl-CoA → pmet_HMR_2347 in the cytosol. (arm), encoded by ELOVL5 or ELOVL1 or ELOVL4 or ELOVL6 or ELOVL2.
- 0.00010288 prot_Q9NYP7 [extracellular] + pmet_HMR_2347 [cytosol] → 3-oxo-9-cis-eicosenoyl-CoA [cytosol] + CO2 [cytosol] + CoA [cytosol]. (No1), encoded by ELOVL5.
- 3-oxo-9-cis-eicosenoyl-CoA [cytosol] + H+ [cytosol] + NADPH [cytosol] + 4.7893e-05 prot_Q53GQ0 [extracellular] → 3(S)-hydroxy-9-cis-eicosenoyl-CoA [cytosol] + NADP+ [cytosol]. (No1), encoded by HSD17B12.
- 3(S)-hydroxy-9-cis-eicosenoyl-CoA → pmet_HMR_2349 in the cytosol. (arm), encoded by HACD3 or HIGD2A or HACD1 or HACD2.
- 6.6138e-11 prot_Q9P035 [extracellular] + pmet_HMR_2349 [cytosol] → H2O [cytosol] + trans,cis-2,9-eicosadienoyl-CoA [cytosol]. (No1), encoded by HACD3.
- H+ [cytosol] + NADPH [cytosol] + trans,cis-2,9-eicosadienoyl-CoA [cytosol] + 0.0016244 prot_Q9NZ01 [extracellular] → 9-eicosenoyl-CoA [cytosol] + NADP+ [cytosol]. (No1), encoded by TECR.
- 9-eicosenoyl-CoA + H+ + malonyl-CoA → pmet_HMR_2353 in the cytosol. (arm), encoded by ELOVL5 or ELOVL1 or ELOVL4 or ELOVL6 or ELOVL2.
- 0.00010288 prot_Q9NYP7 [extracellular] + pmet_HMR_2353 [cytosol] → 3-oxo-11cis-docosenoyl-CoA [cytosol] + CO2 [cytosol] + CoA [cytosol]. (No1), encoded by ELOVL5.
- 3-oxo-11cis-docosenoyl-CoA [cytosol] + H+ [cytosol] + NADPH [cytosol] + 4.7893e-05 prot_Q53GQ0 [extracellular] → 3(S)-hydroxy-11-cis-docosenoyl-CoA [cytosol] + NADP+ [cytosol]. (No1), encoded by HSD17B12.
- 3(S)-hydroxy-11-cis-docosenoyl-CoA → pmet_HMR_2355 in the cytosol. (arm), encoded by HACD3 or HIGD2A or HACD1 or HACD2.
- 6.6138e-11 prot_Q9P035 [extracellular] + pmet_HMR_2355 [cytosol] → H2O [cytosol] + trans,cis-2,11-docosadienoyl-CoA [cytosol]. (No1), encoded by HACD3.
- H+ [cytosol] + NADPH [cytosol] + trans,cis-2,11-docosadienoyl-CoA [cytosol] + 0.0016244 prot_Q9NZ01 [extracellular] → (11Z)-docosenoyl-CoA [cytosol] + NADP+ [cytosol]. (No1), encoded by TECR.
- 6.6138e-11 prot_Q9BW72 [extracellular] + pmet_HMR_2355 [cytosol] → H2O [cytosol] + trans,cis-2,11-docosadienoyl-CoA [cytosol]. (No2), encoded by HIGD2A.
- 6.6138e-11 prot_B0YJ81 [extracellular] + pmet_HMR_2355 [cytosol] → H2O [cytosol] + trans,cis-2,11-docosadienoyl-CoA [cytosol]. (No3), encoded by HACD1.
- 6.6138e-11 prot_Q6Y1H2 [extracellular] + pmet_HMR_2355 [cytosol] → H2O [cytosol] + trans,cis-2,11-docosadienoyl-CoA [cytosol]. (No4), encoded by HACD2.
- 0.00010288 prot_Q9BW60 [extracellular] + pmet_HMR_2353 [cytosol] → 3-oxo-11cis-docosenoyl-CoA [cytosol] + CO2 [cytosol] + CoA [cytosol]. (No2), encoded by ELOVL1.
- 0.00010288 prot_Q9GZR5 [extracellular] + pmet_HMR_2353 [cytosol] → 3-oxo-11cis-docosenoyl-CoA [cytosol] + CO2 [cytosol] + CoA [cytosol]. (No3), encoded by ELOVL4.
- 0.00010288 prot_Q9H5J4 [extracellular] + pmet_HMR_2353 [cytosol] → 3-oxo-11cis-docosenoyl-CoA [cytosol] + CO2 [cytosol] + CoA [cytosol]. (No4), encoded by ELOVL6.
- 0.00010288 prot_Q9NXB9 [extracellular] + pmet_HMR_2353 [cytosol] → 3-oxo-11cis-docosenoyl-CoA [cytosol] + CO2 [cytosol] + CoA [cytosol]. (No5), encoded by ELOVL2.
- 6.6138e-11 prot_Q9BW72 [extracellular] + pmet_HMR_2349 [cytosol] → H2O [cytosol] + trans,cis-2,9-eicosadienoyl-CoA [cytosol]. (No2), encoded by HIGD2A.
- 6.6138e-11 prot_B0YJ81 [extracellular] + pmet_HMR_2349 [cytosol] → H2O [cytosol] + trans,cis-2,9-eicosadienoyl-CoA [cytosol]. (No3), encoded by HACD1.
- 6.6138e-11 prot_Q6Y1H2 [extracellular] + pmet_HMR_2349 [cytosol] → H2O [cytosol] + trans,cis-2,9-eicosadienoyl-CoA [cytosol]. (No4), encoded by HACD2.
- 0.00010288 prot_Q9BW60 [extracellular] + pmet_HMR_2347 [cytosol] → 3-oxo-9-cis-eicosenoyl-CoA [cytosol] + CO2 [cytosol] + CoA [cytosol]. (No2), encoded by ELOVL1.
- 0.00010288 prot_Q9GZR5 [extracellular] + pmet_HMR_2347 [cytosol] → 3-oxo-9-cis-eicosenoyl-CoA [cytosol] + CO2 [cytosol] + CoA [cytosol]. (No3), encoded by ELOVL4.
- 0.00010288 prot_Q9H5J4 [extracellular] + pmet_HMR_2347 [cytosol] → 3-oxo-9-cis-eicosenoyl-CoA [cytosol] + CO2 [cytosol] + CoA [cytosol]. (No4), encoded by ELOVL6.
- 0.00010288 prot_Q9NXB9 [extracellular] + pmet_HMR_2347 [cytosol] → 3-oxo-9-cis-eicosenoyl-CoA [cytosol] + CO2 [cytosol] + CoA [cytosol]. (No5), encoded by ELOVL2.
- (6Z,9Z)-octadecadienoyl-CoA + H+ + malonyl-CoA → pmet_HMR_2361 in the cytosol. (arm), encoded by ELOVL5 or ELOVL1 or ELOVL4 or ELOVL6 or ELOVL2.
- 0.00010288 prot_Q9NYP7 [extracellular] + pmet_HMR_2361 [cytosol] → 3-oxo-eicosadienoyl-CoA [cytosol] + CO2 [cytosol] + CoA [cytosol]. (No1), encoded by ELOVL5.
- 3-oxo-eicosadienoyl-CoA [cytosol] + H+ [cytosol] + NADPH [cytosol] + 4.7893e-05 prot_Q53GQ0 [extracellular] → 3(S)-hydroxy-3-oxo-eicosadienoyl-CoA [cytosol] + NADP+ [cytosol]. (No1), encoded by HSD17B12.
- 3(S)-hydroxy-3-oxo-eicosadienoyl-CoA → pmet_HMR_2363 in the cytosol. (arm), encoded by HACD3 or HIGD2A or HACD1 or HACD2.
- 6.6138e-11 prot_Q9P035 [extracellular] + pmet_HMR_2363 [cytosol] → H2O [cytosol] + trans,cis-2,8,11-eicosatrienoyl-CoA [cytosol]. (No1), encoded by HACD3.
- H+ [cytosol] + NADPH [cytosol] + trans,cis-2,8,11-eicosatrienoyl-CoA [cytosol] + 0.0016244 prot_Q9NZ01 [extracellular] → (8Z,11Z)-eicosadienoyl-CoA [cytosol] + NADP+ [cytosol]. (No1), encoded by TECR.
- 6.6138e-11 prot_Q9BW72 [extracellular] + pmet_HMR_2363 [cytosol] → H2O [cytosol] + trans,cis-2,8,11-eicosatrienoyl-CoA [cytosol]. (No2), encoded by HIGD2A.
- 6.6138e-11 prot_B0YJ81 [extracellular] + pmet_HMR_2363 [cytosol] → H2O [cytosol] + trans,cis-2,8,11-eicosatrienoyl-CoA [cytosol]. (No3), encoded by HACD1.
- 6.6138e-11 prot_Q6Y1H2 [extracellular] + pmet_HMR_2363 [cytosol] → H2O [cytosol] + trans,cis-2,8,11-eicosatrienoyl-CoA [cytosol]. (No4), encoded by HACD2.
- 0.00010288 prot_Q9BW60 [extracellular] + pmet_HMR_2361 [cytosol] → 3-oxo-eicosadienoyl-CoA [cytosol] + CO2 [cytosol] + CoA [cytosol]. (No2), encoded by ELOVL1.
- 0.00010288 prot_Q9GZR5 [extracellular] + pmet_HMR_2361 [cytosol] → 3-oxo-eicosadienoyl-CoA [cytosol] + CO2 [cytosol] + CoA [cytosol]. (No3), encoded by ELOVL4.
- 0.00010288 prot_Q9H5J4 [extracellular] + pmet_HMR_2361 [cytosol] → 3-oxo-eicosadienoyl-CoA [cytosol] + CO2 [cytosol] + CoA [cytosol]. (No4), encoded by ELOVL6.
- 0.00010288 prot_Q9NXB9 [extracellular] + pmet_HMR_2361 [cytosol] → 3-oxo-eicosadienoyl-CoA [cytosol] + CO2 [cytosol] + CoA [cytosol]. (No5), encoded by ELOVL2.